Folate biosynthesis in Roseobacter litoralis (strain ATCC 49566 / DSM 6996 / JCM 21268 / NBRC 15278 / OCh 149)
Subsystem of Path2Models BMID000000141120, a genome-scale metabolic model of Roseobacter litoralis (strain ATCC 49566 / DSM 6996 / JCM 21268 / NBRC 15278 / OCh 149). It holds 18 reactions and 16 genes.
The model assigns no subsystems; reactions are grouped by the KEGG pathway of their KEGG reaction, so a group may be only a fragment of its pathway. Arrows are two-way because the pipeline did not curate directions.

- H(+) + NADH(2-) + folate <-> dihydrofolate(2-) + NAD(+) in the intracellular. dihydrofolate:NAD+ oxidoreductase (EC 1.5.1.3), encoded by RLO149_c009710. KEGG R02235.
- H(+) + NADH(2-) + dihydrofolate(2-) <-> (6S)-5,6,7,8-tetrahydrofolate + NAD(+) in the intracellular. 5,6,7,8-tetrahydrofolate:NAD+ oxidoreductase (EC 1.5.1.3), encoded by RLO149_c009710. KEGG R00936.
- 2 H(+) + 2 NADH(2-) + folate <-> (6S)-5,6,7,8-tetrahydrofolate + 2 NAD(+) in the intracellular. 5,6,7,8-tetrahydrofolate:NAD+ oxidoreductase (EC 1.5.1.3), encoded by RLO149_c009710. KEGG R00937.
- H(+) + dihydrofolate(2-) + NADPH <-> NADP(+) + (6S)-5,6,7,8-tetrahydrofolate in the intracellular. 5,6,7,8-tetrahydrofolate:NADP+ oxidoreductase (EC 1.5.1.3), encoded by RLO149_c009710 or MetaCyc_GJEH_966_MONOMER. KEGG R00939.
- H(+) + NADPH + folate <-> dihydrofolate(2-) + NADP(+) in the intracellular. dihydrofolate:NADP+ oxidoreductase (EC 1.5.1.3), encoded by RLO149_c009710. KEGG R02236.
- H(+) + dihydrofolate(2-) + ADP + phosphate <-> ATP + L-glutamate + 7,8-dihydropteroate in the intracellular. 7,8-dihydropteroate:L-glutamate ligase (ADP-forming) (EC 6.3.2.12, 6.3.2.17), encoded by RLO149_c042580 or MetaCyc_GJEH_4228_MONOMER. KEGG R02237.
- 2-Amino-4-hydroxy-6-hydroxymethyl-7,8-dihydropteridine diphosphate + 4-aminobenzoate <-> diphosphate(3-) + 7,8-dihydropteroate in the intracellular. 2-amino-4-hydroxy-6-hydroxymethyl-7,8-dihydropteridine-diphosphate:4-aminobenzoate 2-amino-4-hydroxydihydropteridine-6-methenyltransferase (EC 2.5.1.15), encoded by RLO149_c010460 or MetaCyc_GJEH_1040_MONOMER. KEGG R03067.
- H2O + 7,8-dihydropteroate <-> 4-aminobenzoate + 2-amino-6-(hydroxymethyl)-7,8-dihydropteridin-4-ol in the intracellular. 2-amino-4-hydroxy-6-hydroxymethyl-7,8-dihydropteridine:4-aminobenzoate 2-amino-4-hydroxydihydropteridine-6-methenyltransferase (EC 2.5.1.15), encoded by RLO149_c010460. KEGG R03066.
- H(+) + 2-Amino-4-hydroxy-6-hydroxymethyl-7,8-dihydropteridine diphosphate + AMP <-> ATP + 2-amino-6-(hydroxymethyl)-7,8-dihydropteridin-4-ol in the intracellular. ATP:2-amino-4-hydroxy-6-hydroxymethyl-7,8-dihydropteridine 6'-pyrophosphotransferase (EC 2.7.6.3), encoded by RLO149_c034280 or MetaCyc_GJEH_3408_MONOMER. KEGG R03503.
- 7,8-dihydroneopterin <-> glycolaldehyde + 2-amino-6-(hydroxymethyl)-7,8-dihydropteridin-4-ol in the intracellular. 2-amino-4-hydroxy-6-(D-erythro-1,2,3-trihydroxypropyl)-7,8-dihydropteridine glycolaldehyde-lyase (EC 4.1.2.25), encoded by RLO149_c010450. KEGG R03504.
- H(+) + pyruvate + 4-aminobenzoate <-> 4-amino-4-deoxychorismate(1-) in the intracellular. 4-amino-4-deoxychorismate pyruvate-lyase (EC 4.1.3.38), encoded by MetaCyc_GJEH_1388_MONOMER. KEGG R05553.
- chorismate(2-) + L-glutamine zwitterion <-> 4-amino-4-deoxychorismate(1-) + L-glutamate in the intracellular. chorismate:L-glutamine aminotransferase (EC 2.6.1.85), encoded by RLO149_c008050 or MetaCyc_GJEH_585_MONOMER. KEGG R01716.
- Tetrahydrofolyl-[Glu](n) + ATP + L-glutamate <-> Tetrahydrofolyl-[Glu](n) + ADP + phosphate in the intracellular. Tetrahydrofolyl-[Glu](n):L-glutamate gamma-ligase (ADP-forming) (EC 6.3.2.17), encoded by RLO149_c042580. KEGG R04241.
- ATP + (6S)-5,6,7,8-tetrahydrofolate + L-glutamate <-> a tetrahydrofolate-glutamate + ADP + phosphate in the intracellular. Tetrahydrofolate:L-glutamate gamma-ligase (ADP-forming) (EC 6.3.2.17), encoded by RLO149_c042580. KEGG R00942.
- H2O + GTP <-> diphosphate(3-) + cyclic pyranopterin monophosphate hydrate in the intracellular. GTP 8,9-lyase (cyclic pyranopterin monophosphate-forming) (EC 4.1.99.18), encoded by RLO149_c024340 or RLO149_c025240. KEGG R09394.
- cyclic pyranopterin monophosphate hydrate + 2 a sulfur acceptor <-> Molybdopterin in the intracellular. R09395, encoded by RLO149_c003860 or RLO149_c003870. KEGG R09395.
- 2 H(+) + 2 NADPH + folate <-> 2 NADP(+) + (6S)-5,6,7,8-tetrahydrofolate in the intracellular. 5,6,7,8-tetrahydrofolate:NADP+ oxidoreductase (EC 1.5.1.3), encoded by RLO149_c009710. KEGG R00940.
- 3 H(+) + 7-cyano-7-deazaguanine + 2 NADPH <-> 7-ammoniomethyl-7-deazaguanine + 2 NADP(+) in the intracellular. 7-aminomethyl-7-carbaguanine:NADP+ oxidoreductase (EC 1.7.1.13), no gene assigned. KEGG R07605.

Genes: RLO149_c009710, MetaCyc_GJEH_966_MONOMER, RLO149_c008050, MetaCyc_GJEH_585_MONOMER, RLO149_c042580, MetaCyc_GJEH_4228_MONOMER, RLO149_c010460, MetaCyc_GJEH_1040_MONOMER, RLO149_c034280, MetaCyc_GJEH_3408_MONOMER, RLO149_c010450, RLO149_c024340, RLO149_c025240, RLO149_c003860, RLO149_c003870, MetaCyc_GJEH_1388_MONOMER